Cardiolipin Biosynthesis CL(13:0/17:0/19:0/i-21:0) (SMP0195295)

Organism: Homo sapiens
Category: Metabolite Pathway / Metabolic

Summary:
Cardiolipin (CL) is an important component of the inner mitochondrial membrane where it constitutes about 20% of the total lipid composition. It is essential for the optimal function of numerous enzymes that are involved in mitochondrial energy metabolism (Wikipedia). Cardiolipin biosynthesis occurs mainly in the mitochondria, but there also exists an alternative synthesis route for CDP-diacylglycerol that takes place in the endoplasmic reticulum. This second route may supplement this pathway. All membrane-localized enzymes are coloured dark green in the image. First, dihydroxyacetone phosphate (or glycerone phosphate) from glycolysis is used by the cytosolic enzyme glycerol-3-phosphate dehydrogenase [NAD(+)] to synthesize sn-glycerol 3-phosphate. Second, the mitochondrial outer membrane enzyme glycerol-3-phosphate acyltransferase esterifies an acyl-group to the sn-1 position of sn-glycerol 3-phosphate to form 1-acyl-sn-glycerol 3-phosphate (lysophosphatidic acid or LPA). Third, the enzyme 1-acyl-sn-glycerol-3-phosphate acyltransferase converts LPA into phosphatidic acid (PA or 1,2-diacyl-sn-glycerol 3-phosphate) by esterifying an acyl-group to the sn-2 position of the glycerol backbone. PA is then transferred to the inner mitochondrial membrane to continue cardiolipin synthesis. Fourth, magnesium-dependent phosphatidate cytidylyltransferase catalyzes the conversion of PA into CDP-diacylglycerol. Fifth, CDP-diacylglycerol--glycerol-3-phosphate 3-phosphatidyltransferase synthesizes phosphatidylglycerophosphate (PGP). Sixth, phosphatidylglycerophosphatase and protein-tyrosine phosphatase dephosphorylates PGP to form phosphatidylglycerol (PG). Last, cardiolipin synthase catalyzes the synthesis of cardiolipin by transferring a phosphatidyl group from a second CDP-diacylglycerol to PG. It requires a divalent metal cation cofactor.

References:
PMID 16678169, PMID 21173190, PMID 22409430, PMID 18238778, PMID 24549054, PMID 7772607, PMID 14702039, PMID 17974005